# Cardiolipin Biosynthesis CL(12:0/i-19:0/12:0/i-19:0) (SMP0671758)

Organism: Escherichia coli DORA_B_14
Category: Metabolite Pathway / Metabolic
Propagated by homology from SMP0641389

## Summary
Phospholipids are membrane components in E. coli. The major phospholipids of E. coli are phosphatidylethanolamine, phosphatidylglycerol, and cardiolipin. All phospholipids contain sn-glycerol-3-phosphate esterified with fatty acids at the sn-1 and sn-2 positions. The reaction starts from a glycerone phosphate (dihydroxyacetone phosphate) produced in glycolysis. The glycerone phosphate is transformed into an sn-glycerol 3-phosphate (glycerol 3 phosphate) by NADPH-driven glycerol-3-phosphate dehydrogenase. sn-Glycerol 3-phosphate is transformed to a 1-acyl-sn-glycerol 3-phosphate (lysophosphatidic acid). This can be achieved by an sn-glycerol-3-phosphate acyltransferase that interacts either with a long-chain acyl-CoA or with an acyl-[acp]. The 1-acyl-sn-glycerol 3-phosphate is transformed into a 1,2-diacyl-sn-glycerol 3-phosphate (phosphatidic acid) through a 1-acylglycerol-3-phosphate O-acyltransferase. This compound is then converted into a CPD-diacylglycerol through a CTP phosphatidate cytididyltransferase. CPD-diacylglycerol can be transformed either into an L-1-phosphatidylserine or an L-1-phosphatidylglycerol-phosphate through a phosphatidylserine synthase or a phosphatidylglycerophosphate synthase, respectively. The L-1-phosphatidylserine transforms into L-1-phosphatidylethanolamine through a phosphatidylserine decarboxylase. On the other hand, L-1-phosphatidylglycerol-phosphate gets transformed into an L-1-phosphatidyl-glycerol through a phosphatidylglycerophosphatase. These 2 products combine to produce a cardiolipin and an ethanolamine. The L-1 phosphatidyl-glycerol can also interact with cardiolipin synthase resulting in a glycerol and a cardiolipin.

## References
PMID 8041620, PMID 9278503, PMID 16738553, PMID 10074094, PMID 6251087, PMID 6997313, PMID 1557036, PMID 2995358, PMID 2002065, PMID 9205837, PMID 3042771, PMID 7610040, PMID 2846511, PMID 8940025, PMID 9097039, PMID 2846510, PMID 8905232